One subsystem of AGORA 1.03 Proteus mirabilis ATCC 29906, a genome-scale metabolic model of Proteus mirabilis ATCC 29906: 30 reactions and 24 genes.

1. 3-deoxy-D-manno-octulosonic-acid 8-phosphate synthease, reversible
   D-Arabinose 5-phosphate + Water + Phosphoenolpyruvate <-> 3-Deoxy-D-manno-octulosonate 8-phosphate + hydrogenphosphate  (cytosol)
   Genes: g.2021.peg.823

2. 3-deoxy-manno-octulosonate-8-phosphatase, EC 3.1.3.45
   Water + 3-Deoxy-D-manno-octulosonate 8-phosphate -> 3-Deoxy-D-manno-2-octulosonate + hydrogenphosphate  (cytosol)
   Genes: g.2021.peg.1065

3. 3-deoxy-manno-octulosonate cytidylyltransferase, EC 2.7.7.38
   CTP + 3-Deoxy-D-manno-2-octulosonate -> CMP-3-deoxy-D-manno-octulosonate + Diphosphate  (cytosol)
   Genes: ((g.2021.peg.16)) or ((g.2021.peg.1793 or g.2021.peg.431))

4. 3-deoxy-D-manno-octulosonic acid transferase
   CMP-3-deoxy-D-manno-octulosonate + KDO-lipid IV(A) <-> CMP + proton + KDO(2)-lipid IV(A)  (cytosol)
   Genes: g.2021.peg.2725

5. Endotoxin Synthesis (lauroyl transferase), EC 2.3.1.241
   Dodecanoyl-ACP (n-C12:0ACP) + KDO(2)-lipid IV(A) -> acyl carrier protein + KDO(2)-lipid IV(A) with laurate  (cytosol)
   Genes: g.2021.peg.3000 or g.2021.peg.2800

6. Endotoxin Synthesis (myristoyl transferase), EC 2.3.1.243
   KDO(2)-lipid IV(A) with laurate + Myristoyl-ACP (n-C14:0ACP) -> acyl carrier protein + KDO(2)-lipid (A)  (cytosol)
   Genes: g.2021.peg.40

7. heptosyltransferase I (LPS core synthesis), EC 2.4
   ADP-L-glycero-D-manno-heptose + KDO(2)-lipid (A) -> ADP + proton + heptosyl-kdo2-lipidA  (cytosol)
   Genes: g.2021.peg.2422

8. heptosyltransferase II (LPS core synthesis), EC 2
   ADP-L-glycero-D-manno-heptose + heptosyl-kdo2-lipidA -> ADP + proton + heptosyl-heptosyl-kdo2-lipidA  (cytosol)
   Genes: g.2021.peg.2156 or g.2021.peg.2009 or g.2021.peg.2747

9. LPS heptose kinase I (LPS core synthesis)
   ATP + heptosyl-heptosyl-kdo2-lipidA -> ADP + proton + phospho-heptosyl-heptosyl-kdo2-lipidA  (cytosol)
   Genes: unknown gene

10. heptosyltransferase III (LPS core synthesis)
   ADP-L-glycero-D-manno-heptose + phospho-heptosyl-heptosyl-kdo2-lipidA -> ADP + proton + heptosyl-phospho-heptosyl-heptosyl-kdo2-lipidA  (cytosol)
   Genes: g.2021.peg.2410

11. LPS heptose kinase II (LPS core synthesis)
   ATP + heptosyl-phospho-heptosyl-heptosyl-kdo2-lipidA -> ADP + proton + phospho-heptosyl-phospho-heptosyl-heptosyl-kdo2-lipidA  (cytosol)
   Genes: unknown gene

12. 3-deoxy-D-manno-octulosonic acid transferase III (LPS core biosynthesis)
   CMP-3-deoxy-D-manno-octulosonate + phospho-heptosyl-phospho-heptosyl-heptosyl-kdo2-lipidA -> CMP + proton + kdo-phospho-heptosyl-phospho-heptosyl-heptosyl-kdo2-lipidA  (cytosol)
   Genes: unknown gene

13. rhamnosyltransferase I (LPS core biosynthesis)
   dTDP-L-rhamnose + kdo-phospho-heptosyl-phospho-heptosyl-heptosyl-kdo2-lipidA -> dTDP + proton + inner core oligosaccharide lipid A (E coli)  (cytosol)
   Genes: unknown gene

14. glucosyltransferase I (LPS core synthesis)
   inner core oligosaccharide lipid A (E coli) + UDPglucose -> glucosyl-inner core oligosaccharide lipid A + proton + UDP  (cytosol)
   Genes: g.2021.peg.2741

15. galactosyltransferase I (LPS core synthesis)
   glucosyl-inner core oligosaccharide lipid A + UDPglucose -> galactosyl-glucosyl-inner core oligosaccharide lipid A + proton + UDP  (cytosol)
   Genes: g.2021.peg.2934

16. glucosyltransferase II (LPS core synthesis)
   galactosyl-glucosyl-inner core oligosaccharide lipid A + UDPglucose -> glucosyl-galactosyl-glucosyl-inner core oligosaccharide lipid A + proton + UDP  (cytosol)
   Genes: unknown gene

17. glucosyltransferase III (LPS core synthesis)
   glucosyl-galactosyl-glucosyl-inner core oligosaccharide lipid A + UDPglucose -> glucosyl-glucosyl-galactosyl-glucosyl-inner core oligosaccharide lipid A + proton + UDP  (cytosol)
   Genes: unknown gene

18. heptosyltransferase IV (LPS core synthesis), EC 2.4.1.56
   ADP-L-glycero-D-manno-heptose + glucosyl-glucosyl-galactosyl-glucosyl-inner core oligosaccharide lipid A -> ADP + core oligosaccharide lipid A + proton  (cytosol)
   Genes: g.2021.peg.2768

19. 3-deoxy-D-manno-octulosonic acid transferase, EC 2.4.99.12
   CMP-3-deoxy-D-manno-octulosonate + 2,3,23-Tetrakis(beta-hydroxymyristoyl)-D-glucosaminyl-1,6-beta-D-glucosamine 1,4-bisphosphate -> CMP + proton + KDO-lipid IV(A)  (cytosol)
   Genes: g.2021.peg.2725

20. sedoheptulose 7-phosphate isomerase (reversible)
   Sedoheptulose 7-phosphate <-> D-Glycero-D-manno-heptose 7-phosphate  (cytosol)
   Genes: unknown gene

21. D-glycero-D-manno-heptose 7-phosphate kinase
   ATP + D-Glycero-D-manno-heptose 7-phosphate -> ADP + D-Glycero-D-manno-heptose 1,7-bisphosphate + proton  (cytosol)
   Genes: unknown gene

22. D-glycero-D-manno-heptose 1,7-bisphosphate phosphatase
   D-Glycero-D-manno-heptose 1,7-bisphosphate + Water -> D-Glycero-D-manno-heptose 1-phosphate + hydrogenphosphate  (cytosol)
   Genes: g.2021.peg.1308

23. D-glycero-D-manno-hepose 1-phosphate adenyltransferase, EC 2.7.7.70
   ATP + D-Glycero-D-manno-heptose 1-phosphate + proton -> ADP-D-glycero-D-manno-heptose + Diphosphate  (cytosol)
   Genes: unknown gene

24. ADP-D-glycero-D-manno-heptose epimerase, EC 5.1.3.20
   ADP-D-glycero-D-manno-heptose -> ADP-L-glycero-D-manno-heptose  (cytosol)
   Genes: g.2021.peg.2650

25. dTDP-4-dehydrorhamnose reductase, reversible
   dTDP-4-dehydro-6-deoxy-L-mannose(2-) + proton + Nicotinamide adenine dinucleotide phosphate - reduced <-> dTDP-L-rhamnose + Nicotinamide adenine dinucleotide phosphate  (cytosol)
   Genes: unknown gene

26. UDP-3-O-acetylglucosamine deacetylase, EC 3.5.1.108
   Water + UDP-3-O-(3-hydroxytetradecanoyl)-N-acetylglucosamine -> acetate + UDP-3-O-(3-hydroxytetradecanoyl)-D-glucosamine  (cytosol)
   Genes: g.2021.peg.3027

27. UDP-3-O-(3-hydroxymyristoyl)glucosamine acyltransferase, EC 2.3.1.191
   (R)-3-Hydroxytetradecanoyl-[acyl-carrier protein] + UDP-3-O-(3-hydroxytetradecanoyl)-D-glucosamine -> acyl carrier protein + proton + UDP-2,3-bis(3-hydroxytetradecanoyl)glucosamine  (cytosol)
   Genes: g.2021.peg.1481

28. Lipid A disaccaride synthase, EC 2.4.1.182
   2,3-Bis(3-hydroxytetradecanoyl)-beta-D-glucosaminyl 1-phosphate + UDP-2,3-bis(3-hydroxytetradecanoyl)glucosamine -> proton + Lipid A Disaccharide + UDP  (cytosol)
   Genes: g.2021.peg.1286

29. Tetraacyldisaccharide 4kinase, EC 2.7.1.130
   ATP + Lipid A Disaccharide -> ADP + proton + 2,3,23-Tetrakis(beta-hydroxymyristoyl)-D-glucosaminyl-1,6-beta-D-glucosamine 1,4-bisphosphate  (cytosol)
   Genes: g.2021.peg.952

30. UDP-sugar hydrolase, EC 3.6.1.54
   Water + UDP-2,3-bis(3-hydroxytetradecanoyl)glucosamine -> 2 proton + 2,3-Bis(3-hydroxytetradecanoyl)-beta-D-glucosaminyl 1-phosphate + UMP  (cytosol)
   Genes: g.2021.peg.496

Subsystem: Lipopolysaccharide biosynthesis